One subsystem of AGORA2 Escherichia coli EC4422, a genome-scale metabolic model of Escherichia coli EC4422, version 2.01: 1140 reactions (part 5 of 5).

923. Glucuronate transport in via proton symport SKF 104557 Carbamyl Glucuronide, periplasmatic
   proton [periplasm] + SKF 104557 Carbamyl Glucuronide [periplasm] -> proton [cytosol] + SKF 104557 Carbamyl Glucuronide [cytosol]

924. beta-glucuronidase reaction product export SKF 104557  (N-Despropyl Ropinirole), periplasmatic
   SKF 104557 (N-Despropyl Ropinirole) [cytosol] -> SKF 104557 (N-Despropyl Ropinirole) [periplasm]

925. SKF 104557  (N-Despropyl Ropinirole) diffusion extracellular to periplasm
   SKF 104557 (N-Despropyl Ropinirole) [extracellular space] <-> SKF 104557 (N-Despropyl Ropinirole) [periplasm]

926. SKF 96990 Glucuronide diffusion extracellular to periplasm
   SKF 96990 Glucuronide [extracellular space] <-> SKF 96990 Glucuronide [periplasm]

927. Glucuronate transport in via proton symport SKF 96990 Glucuronide, periplasmatic
   proton [periplasm] + SKF 96990 Glucuronide [periplasm] -> proton [cytosol] + SKF 96990 Glucuronide [cytosol]

928. beta-glucuronidase reaction product export SKF 96990, periplasmatic
   SKF 96990 [cytosol] -> SKF 96990 [periplasm]

929. SKF 96990 diffusion extracellular to periplasm
   SKF 96990 [extracellular space] <-> SKF 96990 [periplasm]

930. SKF 89124 Glucuronide diffusion extracellular to periplasm
   SKF 89124 Glucuronide [extracellular space] <-> SKF 89124 Glucuronide [periplasm]

931. Glucuronate transport in via proton symport SKF 89124 Glucuronide, periplasmatic
   proton [periplasm] + SKF 89124 Glucuronide [periplasm] -> proton [cytosol] + SKF 89124 Glucuronide [cytosol]

932. beta-glucuronidase reaction product export Hydroxy Ropinirole, periplasmatic
   Hydroxy Ropinirole [cytosol] -> Hydroxy Ropinirole [periplasm]

933. Hydroxy Ropinirole diffusion extracellular to periplasm
   Hydroxy Ropinirole [extracellular space] <-> Hydroxy Ropinirole [periplasm]

934. rosuvastatin-glucuronide diffusion extracellular to periplasm
   rosuvastatin-glucuronide [extracellular space] <-> rosuvastatin-glucuronide [periplasm]

935. Glucuronate transport in via proton symport rosuvastatin-glucuronide, periplasmatic
   proton [periplasm] + rosuvastatin-glucuronide [periplasm] -> proton [cytosol] + rosuvastatin-glucuronide [cytosol]

936. beta-glucuronidase reaction product export rosuvastatin, periplasmatic
   rosuvastatin [cytosol] -> rosuvastatin [periplasm]

937. rosuvastatin diffusion extracellular to periplasm
   rosuvastatin [extracellular space] <-> rosuvastatin [periplasm]

938. R-6-Hydroxywarfarin Glucuronate diffusion extracellular to periplasm
   R-6-Hydroxywarfarin Glucuronate [extracellular space] <-> R-6-Hydroxywarfarin Glucuronate [periplasm]

939. Glucuronate transport in via proton symport R-6-Hydroxywarfarin Glucuronate, periplasmatic
   R-6-Hydroxywarfarin Glucuronate [periplasm] + proton [periplasm] -> R-6-Hydroxywarfarin Glucuronate [cytosol] + proton [cytosol]

940. beta-glucuronidase reaction product export R-6-Hydroxywarfarin, periplasmatic
   R-6-Hydroxywarfarin [cytosol] -> R-6-Hydroxywarfarin [periplasm]

941. R-6-Hydroxywarfarin diffusion extracellular to periplasm
   R-6-Hydroxywarfarin [extracellular space] <-> R-6-Hydroxywarfarin [periplasm]

942. R-7-Hydroxy Warfarin Glucuronate diffusion extracellular to periplasm
   R-7-Hydroxy Warfarin Glucuronate [extracellular space] <-> R-7-Hydroxy Warfarin Glucuronate [periplasm]

943. Glucuronate transport in via proton symport R-7-Hydroxy Warfarin Glucuronate, periplasmatic
   R-7-Hydroxy Warfarin Glucuronate [periplasm] + proton [periplasm] -> R-7-Hydroxy Warfarin Glucuronate [cytosol] + proton [cytosol]

944. beta-glucuronidase reaction product export R-7-Hydroxywarfarin, periplasmatic
   R-7-Hydroxywarfarin [cytosol] -> R-7-Hydroxywarfarin [periplasm]

945. R-7-Hydroxywarfarin diffusion extracellular to periplasm
   R-7-Hydroxywarfarin [extracellular space] <-> R-7-Hydroxywarfarin [periplasm]

946. R-8-Hydroxywarfarin Glucuronate diffusion extracellular to periplasm
   R-8-Hydroxywarfarin Glucuronate [extracellular space] <-> R-8-Hydroxywarfarin Glucuronate [periplasm]

947. Glucuronate transport in via proton symport R-8-Hydroxywarfarin Glucuronate, periplasmatic
   R-8-Hydroxywarfarin Glucuronate [periplasm] + proton [periplasm] -> R-8-Hydroxywarfarin Glucuronate [cytosol] + proton [cytosol]

948. beta-glucuronidase reaction product export R-8-Hydroxywarfarin, periplasmatic
   R-8-Hydroxywarfarin [cytosol] -> R-8-Hydroxywarfarin [periplasm]

949. R-8-Hydroxywarfarin diffusion extracellular to periplasm
   R-8-Hydroxywarfarin [extracellular space] <-> R-8-Hydroxywarfarin [periplasm]

950. Salicin diffusion extracellular to periplasm
   Salicin [extracellular space] <-> Salicin [periplasm]

951. salicin transport via PEP:Pyr PTS, periplasmatic
   Phosphoenolpyruvate [cytosol] + Salicin [periplasm] -> Pyruvate [cytosol] + Salicin 6-phosphate [cytosol]

952. D-glucitol diffusion extracellular to periplasm
   D-glucitol [extracellular space] <-> D-glucitol [periplasm]

953. D sorbitol transport via PEPPyr PTS, periplasmatic
   Phosphoenolpyruvate [cytosol] + D-glucitol [periplasm] -> Pyruvate [cytosol] + D-Sorbitol 6-phosphate [cytosol]

954. beta-glucuronidase reaction product export Sb-611855 (Intermediate Of M3), periplasmatic
   Sb-611855 (Intermediate Of M3) [cytosol] -> Sb-611855 (Intermediate Of M3) [periplasm]

955. Sb-611855 (Intermediate Of M3) diffusion extracellular to periplasm
   Sb-611855 (Intermediate Of M3) [extracellular space] <-> Sb-611855 (Intermediate Of M3) [periplasm]

956. beta-glucuronidase reaction product export Sb_Y (Intermediate Of M4), periplasmatic
   Sb_Y (Intermediate Of M4) [cytosol] -> Sb_Y (Intermediate Of M4) [periplasm]

957. Sb_Y (Intermediate Of M4) diffusion extracellular to periplasm
   Sb_Y (Intermediate Of M4) [extracellular space] <-> Sb_Y (Intermediate Of M4) [periplasm]

958. SCH 488128 diffusion extracellular to periplasm
   SCH 488128 [extracellular space] <-> SCH 488128 [periplasm]

959. Glucuronate transport in via proton symport SCH 488128, periplasmatic
   proton [periplasm] + SCH 488128 [periplasm] -> proton [cytosol] + SCH 488128 [cytosol]

960. SCH 57871 Glucuronide diffusion extracellular to periplasm
   SCH 57871 Glucuronide [extracellular space] <-> SCH 57871 Glucuronide [periplasm]

961. Glucuronate transport in via proton symport SCH 57871 Glucuronide, periplasmatic
   proton [periplasm] + SCH 57871 Glucuronide [periplasm] -> proton [cytosol] + SCH 57871 Glucuronide [cytosol]

962. beta-glucuronidase reaction product export SCH 57871, periplasmatic
   SCH 57871 [cytosol] -> SCH 57871 [periplasm]

963. SCH 57871 diffusion extracellular to periplasm
   SCH 57871 [extracellular space] <-> SCH 57871 [periplasm]

964. selenite diffusion extracellular to periplasm
   selenite [extracellular space] <-> selenite [periplasm]

965. selenate diffusion extracellular to periplasm
   selenate [extracellular space] <-> selenate [periplasm]

966. D-serine diffusion extracellular to periplasm
   D-serine [extracellular space] <-> D-serine [periplasm]

967. d_Serine transport via proton symport, periplasmatic
   proton [periplasm] + D-serine [periplasm] <-> proton [cytosol] + D-serine [cytosol]

968. L-serine diffusion extracellular to periplasm
   L-serine [extracellular space] <-> L-serine [periplasm]

969. Major Facilitator (Mfs) Tcdb:2.A.18.8.1, periplasmatic
   proton [periplasm] + L-serine [periplasm] -> proton [cytosol] + L-serine [cytosol]

970. Major Facilitator (Mfs) Tcdb:2.A.1.44.1, periplasmatic
   L-serine [periplasm] <-> L-serine [cytosol]

971. Nw 1689 Acyl Glucuronide diffusion extracellular to periplasm
   Nw 1689 Acyl Glucuronide [extracellular space] <-> Nw 1689 Acyl Glucuronide [periplasm]

972. Glucuronate transport in via proton symport Nw 1689 Acyl Glucuronide, periplasmatic
   proton [periplasm] + Nw 1689 Acyl Glucuronide [periplasm] -> proton [cytosol] + Nw 1689 Acyl Glucuronide [cytosol]

973. beta-glucuronidase reaction product export Nw 1689 (N-Dealkylated Safinamide), periplasmatic
   Nw 1689 (N-Dealkylated Safinamide) [cytosol] -> Nw 1689 (N-Dealkylated Safinamide) [periplasm]

974. Nw 1689 (N-Dealkylated Safinamide) diffusion extracellular to periplasm
   Nw 1689 (N-Dealkylated Safinamide) [extracellular space] <-> Nw 1689 (N-Dealkylated Safinamide) [periplasm]

975. Sulfathiazole Glucuronide diffusion extracellular to periplasm
   Sulfathiazole Glucuronide [extracellular space] <-> Sulfathiazole Glucuronide [periplasm]

976. Glucuronate transport in via proton symport Sulfathiazole Glucuronide, periplasmatic
   proton [periplasm] + Sulfathiazole Glucuronide [periplasm] -> proton [cytosol] + Sulfathiazole Glucuronide [cytosol]

977. beta-glucuronidase reaction product export Sulfathiazole, periplasmatic
   Sulfathiazole [cytosol] -> Sulfathiazole [periplasm]

978. Sulfathiazole diffusion extracellular to periplasm
   Sulfathiazole [extracellular space] <-> Sulfathiazole [periplasm]

979. Siroheme diffusion extracellular to periplasm
   Siroheme [extracellular space] <-> Siroheme [periplasm]

980. Siroheme transport via ABC system, periplasmatic
   ATP [cytosol] + Water [cytosol] + Siroheme [periplasm] -> ADP [cytosol] + proton [cytosol] + hydrogenphosphate [cytosol] + Siroheme [cytosol]

981. simvastatin-acyl-glucuronide diffusion extracellular to periplasm
   simvastatin-acyl-glucuronide [extracellular space] <-> simvastatin-acyl-glucuronide [periplasm]

982. Glucuronate transport in via proton symport simvastatin-acyl-glucuronide, periplasmatic
   proton [periplasm] + simvastatin-acyl-glucuronide [periplasm] -> proton [cytosol] + simvastatin-acyl-glucuronide [cytosol]

983. 2-Sulfamoylacetylphenol Glucuronide diffusion extracellular to periplasm
   2-Sulfamoylacetylphenol Glucuronide [extracellular space] <-> 2-Sulfamoylacetylphenol Glucuronide [periplasm]

984. Glucuronate transport in via proton symport 2-Sulfamoylacetylphenol Glucuronide, periplasmatic
   proton [periplasm] + 2-Sulfamoylacetylphenol Glucuronide [periplasm] -> proton [cytosol] + 2-Sulfamoylacetylphenol Glucuronide [cytosol]

985. beta-glucuronidase reaction product export 2-Sulfamoylacetylphenol, periplasmatic
   2-Sulfamoylacetylphenol [cytosol] -> 2-Sulfamoylacetylphenol [periplasm]

986. 2-Sulfamoylacetylphenol diffusion extracellular to periplasm
   2-Sulfamoylacetylphenol [extracellular space] <-> 2-Sulfamoylacetylphenol [periplasm]

987. beta-glucuronidase reaction product export simvastatin dihydroxy acid form, periplasmatic
   simvastatin dihydroxy acid form [cytosol] -> simvastatin dihydroxy acid form [periplasm]

988. simvastatin dihydroxy acid form diffusion extracellular to periplasm
   simvastatin dihydroxy acid form [extracellular space] <-> simvastatin dihydroxy acid form [periplasm]

989. SN38 glucuronide diffusion extracellular to periplasm
   SN38 glucuronide [extracellular space] <-> SN38 glucuronide [periplasm]

990. Glucuronate transport in via proton symport SN38 glucuronide, periplasmatic
   proton [periplasm] + SN38 glucuronide [periplasm] -> proton [cytosol] + SN38 glucuronide [cytosol]

991. beta-glucuronidase reaction product export SN-38 (active metabolite of irinotecan), periplasmatic
   SN-38 [cytosol] -> SN-38 [periplasm]

992. SN-38 diffusion extracellular to periplasm
   SN-38 [extracellular space] <-> SN-38 [periplasm]

993. sulfate diffusion extracellular to periplasm
   sulfate [extracellular space] <-> sulfate [periplasm]

994. sulfate transport in via proton symport, periplasmatic
   proton [periplasm] + sulfate [periplasm] <-> proton [cytosol] + sulfate [cytosol]

995. sulfate transport via ABC system, periplasmatic, EC 3.6.3.25
   ATP [cytosol] + Water [cytosol] + sulfate [periplasm] -> ADP [cytosol] + proton [cytosol] + hydrogenphosphate [cytosol] + sulfate [cytosol]

996. Spermidine diffusion extracellular to periplasm
   Spermidine [extracellular space] <-> Spermidine [periplasm]

997. spermidine transport via ABC system, periplasmatic, EC 3.6.3.31
   ATP [cytosol] + Water [cytosol] + Spermidine [periplasm] -> ADP [cytosol] + proton [cytosol] + hydrogenphosphate [cytosol] + Spermidine [cytosol]

998. Sulfinpyrazone Glucuronide diffusion extracellular to periplasm
   Sulfinpyrazone Glucuronide [extracellular space] <-> Sulfinpyrazone Glucuronide [periplasm]

999. Glucuronate transport in via proton symport Sulfinpyrazone Glucuronide, periplasmatic
   proton [periplasm] + Sulfinpyrazone Glucuronide [periplasm] -> proton [cytosol] + Sulfinpyrazone Glucuronide [cytosol]

1000. Sulfinpyrazone Sulfone Glucuronide diffusion extracellular to periplasm
   Sulfinpyrazone Sulfone Glucuronide [extracellular space] <-> Sulfinpyrazone Sulfone Glucuronide [periplasm]

1001. Glucuronate transport in via proton symport Sulfinpyrazone Sulfone Glucuronide, periplasmatic
   proton [periplasm] + Sulfinpyrazone Sulfone Glucuronide [periplasm] -> proton [cytosol] + Sulfinpyrazone Sulfone Glucuronide [cytosol]

1002. beta-glucuronidase reaction product export Sulfinpyrazone Sulfone, periplasmatic
   Sulfinpyrazone Sulfone [cytosol] -> Sulfinpyrazone Sulfone [periplasm]

1003. Sulfinpyrazone Sulfone diffusion extracellular to periplasm
   Sulfinpyrazone Sulfone [extracellular space] <-> Sulfinpyrazone Sulfone [periplasm]

1004. beta-glucuronidase reaction product export Sulfinpyrazone, periplasmatic
   Sulfinpyrazone [cytosol] -> Sulfinpyrazone [periplasm]

1005. Sulfinpyrazone diffusion extracellular to periplasm
   Sulfinpyrazone [extracellular space] <-> Sulfinpyrazone [periplasm]

1006. Sitagliptin M3 (Ether Glucuronide Conjugate Of A Hydroxylated Derivative) diffusion extracellular to periplasm
   Sitagliptin M3 (Ether Glucuronide Conjugate Of A Hydroxylated Derivative) [extracellular space] <-> Sitagliptin M3 (Ether Glucuronide Conjugate Of A Hydroxylated Derivative) [periplasm]

1007. Glucuronate transport in via proton symport Sitagliptin M3 (Ether Glucuronide Conjugate Of A Hydroxylated Derivative), periplasm... <Preview truncated at 128 characters>
   proton [periplasm] + Sitagliptin M3 (Ether Glucuronide Conjugate Of A Hydroxylated Derivative) [periplasm] -> proton [cytosol] + Sitagliptin M3 (Ether Glucuronide Conjugate Of A Hydroxylated Derivative) [cytosol]

1008. Sitagliptin M4 (N-Carbomyl Glucuronide Conjugate) diffusion extracellular to periplasm
   Sitagliptin M4 (N-Carbomyl Glucuronide Conjugate) [extracellular space] <-> Sitagliptin M4 (N-Carbomyl Glucuronide Conjugate) [periplasm]

1009. Glucuronate transport in via proton symport Sitagliptin M4 (N-Carbomyl Glucuronide Conjugate), periplasmatic
   proton [periplasm] + Sitagliptin M4 (N-Carbomyl Glucuronide Conjugate) [periplasm] -> proton [cytosol] + Sitagliptin M4 (N-Carbomyl Glucuronide Conjugate) [cytosol]

1010. beta-glucuronidase reaction product export Sitagliptin, periplasmatic
   Sitagliptin [cytosol] -> Sitagliptin [periplasm]

1011. Sitagliptin diffusion extracellular to periplasm
   Sitagliptin [extracellular space] <-> Sitagliptin [periplasm]

1012. Sucrose diffusion extracellular to periplasm
   Sucrose [extracellular space] <-> Sucrose [periplasm]

1013. sucrose transport via PEP:Pyr PTS, periplasmatic
   Phosphoenolpyruvate [cytosol] + Sucrose [periplasm] -> Pyruvate [cytosol] + Sucrose 6-phosphate [cytosol]

1014. sulfoacetate diffusion extracellular to periplasm
   sulfoacetate [extracellular space] <-> sulfoacetate [periplasm]

1015. sulfoacetate transport via ABC system, periplasmatic
   ATP [cytosol] + Water [cytosol] + sulfoacetate [periplasm] -> ADP [cytosol] + proton [cytosol] + hydrogenphosphate [cytosol] + sulfoacetate [cytosol]

1016. S-4-Hydroxywarfarin Glucuronate diffusion extracellular to periplasm
   S-4-Hydroxywarfarin Glucuronate [extracellular space] <-> S-4-Hydroxywarfarin Glucuronate [periplasm]

1017. Glucuronate transport in via proton symport S-4-Hydroxywarfarin Glucuronate, periplasmatic
   S-4-Hydroxywarfarin Glucuronate [periplasm] + proton [periplasm] -> S-4-Hydroxywarfarin Glucuronate [cytosol] + proton [cytosol]

1018. beta-glucuronidase reaction product export S-4-Hydroxywarfarin, periplasmatic
   S-4-Hydroxywarfarin [cytosol] -> S-4-Hydroxywarfarin [periplasm]

1019. S-4-Hydroxywarfarin diffusion extracellular to periplasm
   S-4-Hydroxywarfarin [extracellular space] <-> S-4-Hydroxywarfarin [periplasm]

1020. S-6-Hydroxywarfarin Glucuronate diffusion extracellular to periplasm
   S-6-Hydroxywarfarin Glucuronate [extracellular space] <-> S-6-Hydroxywarfarin Glucuronate [periplasm]

1021. Glucuronate transport in via proton symport S-6-Hydroxywarfarin Glucuronate, periplasmatic
   S-6-Hydroxywarfarin Glucuronate [periplasm] + proton [periplasm] -> S-6-Hydroxywarfarin Glucuronate [cytosol] + proton [cytosol]

1022. beta-glucuronidase reaction product export S-6-Hydroxywarfarin, periplasmatic
   S-6-Hydroxywarfarin [cytosol] -> S-6-Hydroxywarfarin [periplasm]

1023. S-6-Hydroxywarfarin diffusion extracellular to periplasm
   S-6-Hydroxywarfarin [extracellular space] <-> S-6-Hydroxywarfarin [periplasm]

1024. D-Tagaturonate diffusion extracellular to periplasm
   D-Tagaturonate [extracellular space] <-> D-Tagaturonate [periplasm]

1025. D-Tagaturonate transport via ABC system, periplasmatic
   ATP [cytosol] + Water [cytosol] + D-Tagaturonate [periplasm] -> ADP [cytosol] + proton [cytosol] + hydrogenphosphate [cytosol] + D-Tagaturonate [cytosol]

1026. N-(2-Methyl-3-Chlorophenyl)-Anthranilic Acid diffusion extracellular to periplasm
   N-(2-Methyl-3-Chlorophenyl)-Anthranilic Acid [extracellular space] <-> N-(2-Methyl-3-Chlorophenyl)-Anthranilic Acid [periplasm]

1027. Glucuronate transport in via proton symport N-(2-Methyl-3-Chlorophenyl)-Anthranilic Acid, periplasmatic
   proton [periplasm] + N-(2-Methyl-3-Chlorophenyl)-Anthranilic Acid [periplasm] -> proton [cytosol] + N-(2-Methyl-3-Chlorophenyl)-Anthranilic Acid [cytosol]

1028. Taurine diffusion extracellular to periplasm
   Taurine [extracellular space] <-> Taurine [periplasm]

1029. taurine transport via ABC system, periplasmatic, EC 3.6.3.36
   ATP [cytosol] + Water [cytosol] + Taurine [periplasm] -> ADP [cytosol] + proton [cytosol] + hydrogenphosphate [cytosol] + Taurine [cytosol]

1030. Taurocholate diffusion extracellular to periplasm
   taurocholate [extracellular space] <-> taurocholate [periplasm]

1031. taurochenodeoxycholate diffusion extracellular to periplasm
   taurochenodeoxycholate [extracellular space] <-> taurochenodeoxycholate [periplasm]

1032. Taurodeoxycholic acid diffusion extracellular to periplasm
   Taurodeoxycholic acid [extracellular space] <-> Taurodeoxycholic acid [periplasm]

1033. Troglitazone Glucuronide diffusion extracellular to periplasm
   Troglitazone Glucuronide [extracellular space] <-> Troglitazone Glucuronide [periplasm]

1034. Glucuronate transport in via proton symport Troglitazone Glucuronide, periplasmatic
   proton [periplasm] + Troglitazone Glucuronide [periplasm] -> proton [cytosol] + Troglitazone Glucuronide [cytosol]

1035. beta-glucuronidase reaction product export Troglitazone, periplasmatic
   Troglitazone [cytosol] -> Troglitazone [periplasm]

1036. Troglitazone diffusion extracellular to periplasm
   Troglitazone [extracellular space] <-> Troglitazone [periplasm]

1037. Tetrahydrofolate secretion, periplasmatic
   5,6,7,8-Tetrahydrofolate [cytosol] -> 5,6,7,8-Tetrahydrofolate [periplasm]

1038. 5,6,7,8-Tetrahydrofolate diffusion extracellular to periplasm
   5,6,7,8-Tetrahydrofolate [extracellular space] <-> 5,6,7,8-Tetrahydrofolate [periplasm]

1039. Thiamin diffusion extracellular to periplasm
   Thiamin [extracellular space] <-> Thiamin [periplasm]

1040. thiamine transport via ABC system, periplasmatic
   ATP [cytosol] + Water [cytosol] + Thiamin [periplasm] -> ADP [cytosol] + proton [cytosol] + hydrogenphosphate [cytosol] + Thiamin [cytosol]

1041. Thiamine export via diffusion, periplasmatic
   Thiamin [cytosol] -> Thiamin [periplasm]

1042. L-threonine diffusion extracellular to periplasm
   L-threonine [extracellular space] <-> L-threonine [periplasm]

1043. L-threonine reversible transport via proton symport, periplasmatic
   proton [periplasm] + L-threonine [periplasm] <-> proton [cytosol] + L-threonine [cytosol]

1044. beta-glucuronidase reaction product export thiomethyl-sulphoxide-conjugate-acetaminophen, periplasmatic
   thiomethyl-sulphoxide-conjugate-acetaminophen [cytosol] -> thiomethyl-sulphoxide-conjugate-acetaminophen [periplasm]

1045. thiomethyl-sulphoxide-conjugate-acetaminophen diffusion extracellular to periplasm
   thiomethyl-sulphoxide-conjugate-acetaminophen [extracellular space] <-> thiomethyl-sulphoxide-conjugate-acetaminophen [periplasm]

1046. Thymidine diffusion extracellular to periplasm
   Thymidine [extracellular space] <-> Thymidine [periplasm]

1047. Thymidine Transport in via Proton Symport Reversible, periplasmatic
   proton [periplasm] + Thymidine [periplasm] <-> proton [cytosol] + Thymidine [cytosol]

1048. Thymidine Transport in via Sodium Symport, periplasmatic
   Sodium [periplasm] + Thymidine [periplasm] -> Sodium [cytosol] + Thymidine [cytosol]

1049. beta-glucuronidase reaction product export Tolfenamic Acid 1A, periplasmatic
   Tolfenamic Acid 1A [cytosol] -> Tolfenamic Acid 1A [periplasm]

1050. Tolfenamic Acid 1A diffusion extracellular to periplasm
   Tolfenamic Acid 1A [extracellular space] <-> Tolfenamic Acid 1A [periplasm]

1051. beta-glucuronidase reaction product export Tolfenamic Acid 1B, periplasmatic
   Tolfenamic Acid 1B [cytosol] -> Tolfenamic Acid 1B [periplasm]

1052. Tolfenamic Acid 1B diffusion extracellular to periplasm
   Tolfenamic Acid 1B [extracellular space] <-> Tolfenamic Acid 1B [periplasm]

1053. beta-glucuronidase reaction product export Tolfenamic Acid 1X, periplasmatic
   Tolfenamic Acid 1X [cytosol] -> Tolfenamic Acid 1X [periplasm]

1054. Tolfenamic Acid 1X diffusion extracellular to periplasm
   Tolfenamic Acid 1X [extracellular space] <-> Tolfenamic Acid 1X [periplasm]

1055. beta-glucuronidase reaction product export Tolfenamic Acid 2A, periplasmatic
   Tolfenamic Acid 2A [cytosol] -> Tolfenamic Acid 2A [periplasm]

1056. Tolfenamic Acid 2A diffusion extracellular to periplasm
   Tolfenamic Acid 2A [extracellular space] <-> Tolfenamic Acid 2A [periplasm]

1057. beta-glucuronidase reaction product export Tolfenamic Acid 2, periplasmatic
   Tolfenamic Acid 2 [cytosol] -> Tolfenamic Acid 2 [periplasm]

1058. Tolfenamic Acid 2 diffusion extracellular to periplasm
   Tolfenamic Acid 2 [extracellular space] <-> Tolfenamic Acid 2 [periplasm]

1059. beta-glucuronidase reaction product export Tolfenamic Acid 3, periplasmatic
   Tolfenamic Acid 3 [cytosol] -> Tolfenamic Acid 3 [periplasm]

1060. Tolfenamic Acid 3 diffusion extracellular to periplasm
   Tolfenamic Acid 3 [extracellular space] <-> Tolfenamic Acid 3 [periplasm]

1061. beta-glucuronidase reaction product export Tolfenamic Acid 4, periplasmatic
   Tolfenamic Acid 4 [cytosol] -> Tolfenamic Acid 4 [periplasm]

1062. Tolfenamic Acid 4 diffusion extracellular to periplasm
   Tolfenamic Acid 4 [extracellular space] <-> Tolfenamic Acid 4 [periplasm]

1063. N-(2-Hydroxymethyl-3-Chlorophenyl)-Anthranilic Acid  diffusion extracellular to periplasm
   N-(2-Hydroxymethyl-3-Chlorophenyl)-Anthranilic Acid [extracellular space] <-> N-(2-Hydroxymethyl-3-Chlorophenyl)-Anthranilic Acid [periplasm]

1064. Glucuronate transport in via proton symport N-(2-Hydroxymethyl-3-Chlorophenyl)-Anthranilic Acid, periplasmatic
   proton [periplasm] + N-(2-Hydroxymethyl-3-Chlorophenyl)-Anthranilic Acid [periplasm] -> proton [cytosol] + N-(2-Hydroxymethyl-3-Chlorophenyl)-Anthranilic Acid [cytosol]

1065. N-(2-Hydroxymethyl-3-Chloro-4-Hydroxyphenyl)-Anthranilic Acid  diffusion extracellular to periplasm
   N-(2-Hydroxymethyl-3-Chloro-4-Hydroxyphenyl)-Anthranilic Acid [extracellular space] <-> N-(2-Hydroxymethyl-3-Chloro-4-Hydroxyphenyl)-Anthranilic Acid [periplasm]

1066. Glucuronate transport in via proton symport N-(2-Hydroxymethyl-3-Chloro-4-Hydroxyphenyl)-Anthranilic Acid, periplasmatic
   proton [periplasm] + N-(2-Hydroxymethyl-3-Chloro-4-Hydroxyphenyl)-Anthranilic Acid [periplasm] -> proton [cytosol] + N-(2-Hydroxymethyl-3-Chloro-4-Hydroxyphenyl)-Anthranilic Acid [cytosol]

1067. N-(2-Formyl-3-Chlorophenyl) Anthranilic Acid  diffusion extracellular to periplasm
   N-(2-Formyl-3-Chlorophenyl) Anthranilic Acid [extracellular space] <-> N-(2-Formyl-3-Chlorophenyl) Anthranilic Acid [periplasm]

1068. Glucuronate transport in via proton symport N-(2-Formyl-3-Chlorophenyl) Anthranilic Acid, periplasmatic
   proton [periplasm] + N-(2-Formyl-3-Chlorophenyl) Anthranilic Acid [periplasm] -> proton [cytosol] + N-(2-Formyl-3-Chlorophenyl) Anthranilic Acid [cytosol]

1069. Tolfenamic Acid M4A diffusion extracellular to periplasm
   Tolfenamic Acid M4A [extracellular space] <-> Tolfenamic Acid M4A [periplasm]

1070. Glucuronate transport in via proton symport Tolfenamic Acid M4A, periplasmatic
   proton [periplasm] + Tolfenamic Acid M4A [periplasm] -> proton [cytosol] + Tolfenamic Acid M4A [cytosol]

1071. N-(2-Methyl-3- Chloro-4-Hydroxyphenyl)-Anthranilic Acid  diffusion extracellular to periplasm
   N-(2-Methyl-3- Chloro-4-Hydroxyphenyl)-Anthranilic Acid [extracellular space] <-> N-(2-Methyl-3- Chloro-4-Hydroxyphenyl)-Anthranilic Acid [periplasm]

1072. Glucuronate transport in via proton symport N-(2-Methyl-3- Chloro-4-Hydroxyphenyl)-Anthranilic Acid, periplasmatic
   proton [periplasm] + N-(2-Methyl-3- Chloro-4-Hydroxyphenyl)-Anthranilic Acid [periplasm] -> proton [cytosol] + N-(2-Methyl-3- Chloro-4-Hydroxyphenyl)-Anthranilic Acid [cytosol]

1073. Tolfenamic Acid M5A diffusion extracellular to periplasm
   Tolfenamic Acid M5A [extracellular space] <-> Tolfenamic Acid M5A [periplasm]

1074. Glucuronate transport in via proton symport Tolfenamic Acid M5A, periplasmatic
   proton [periplasm] + Tolfenamic Acid M5A [periplasm] -> proton [cytosol] + Tolfenamic Acid M5A [cytosol]

1075. Tolfenamic Acid M5B diffusion extracellular to periplasm
   Tolfenamic Acid M5B [extracellular space] <-> Tolfenamic Acid M5B [periplasm]

1076. Glucuronate transport in via proton symport Tolfenamic Acid M5B, periplasmatic
   proton [periplasm] + Tolfenamic Acid M5B [periplasm] -> proton [cytosol] + Tolfenamic Acid M5B [cytosol]

1077. N-(2-Methyl-3-Chloro-5-Hydroxyphenyl)-Anthranilic Acid  diffusion extracellular to periplasm
   N-(2-Methyl-3-Chloro-5-Hydroxyphenyl)-Anthranilic Acid [extracellular space] <-> N-(2-Methyl-3-Chloro-5-Hydroxyphenyl)-Anthranilic Acid [periplasm]

1078. Glucuronate transport in via proton symport N-(2-Methyl-3-Chloro-5-Hydroxyphenyl)-Anthranilic Acid, periplasmatic
   proton [periplasm] + N-(2-Methyl-3-Chloro-5-Hydroxyphenyl)-Anthranilic Acid [periplasm] -> proton [cytosol] + N-(2-Methyl-3-Chloro-5-Hydroxyphenyl)-Anthranilic Acid [cytosol]

1079. beta-glucuronidase reaction product export N-(2-Methyl-3-Chloro-5-Hydroxyphenyl)-Anthranilic Acid, periplasmatic
   N-(2-Methyl-3-Chloro-5-Hydroxyphenyl)-Anthranilic Acid [cytosol] -> N-(2-Methyl-3-Chloro-5-Hydroxyphenyl)-Anthranilic Acid [periplasm]

1080. N-(2-Carboxy-3-Chlorophenyl)-Anthranilic Acid  diffusion extracellular to periplasm
   N-(2-Carboxy-3-Chlorophenyl)-Anthranilic Acid [extracellular space] <-> N-(2-Carboxy-3-Chlorophenyl)-Anthranilic Acid [periplasm]

1081. Glucuronate transport in via proton symport N-(2-Carboxy-3-Chlorophenyl)-Anthranilic Acid, periplasmatic
   proton [periplasm] + N-(2-Carboxy-3-Chlorophenyl)-Anthranilic Acid [periplasm] -> proton [cytosol] + N-(2-Carboxy-3-Chlorophenyl)-Anthranilic Acid [cytosol]

1082. N-(2-Methyl-3-Chloro-4-Metoxyphenyl)-Anthranilic Acid  diffusion extracellular to periplasm
   N-(2-Methyl-3-Chloro-4-Metoxyphenyl)-Anthranilic Acid [extracellular space] <-> N-(2-Methyl-3-Chloro-4-Metoxyphenyl)-Anthranilic Acid [periplasm]

1083. Glucuronate transport in via proton symport N-(2-Methyl-3-Chloro-4-Metoxyphenyl)-Anthranilic Acid, periplasmatic
   proton [periplasm] + N-(2-Methyl-3-Chloro-4-Metoxyphenyl)-Anthranilic Acid [periplasm] -> proton [cytosol] + N-(2-Methyl-3-Chloro-4-Metoxyphenyl)-Anthranilic Acid [cytosol]

1084. beta-glucuronidase reaction product export Tolfenamic Acid, periplasmatic
   Tolfenamic Acid [cytosol] -> Tolfenamic Acid [periplasm]

1085. Tolfenamic Acid diffusion extracellular to periplasm
   Tolfenamic Acid [extracellular space] <-> Tolfenamic Acid [periplasm]

1086. Telmisartan Glucuronide diffusion extracellular to periplasm
   Telmisartan Glucuronide [extracellular space] <-> Telmisartan Glucuronide [periplasm]

1087. Glucuronate transport in via proton symport Telmisartan Glucuronide, periplasmatic
   proton [periplasm] + Telmisartan Glucuronide [periplasm] -> proton [cytosol] + Telmisartan Glucuronide [cytosol]

1088. beta-glucuronidase reaction product export Telmisartan, periplasmatic
   Telmisartan [cytosol] -> Telmisartan [periplasm]

1089. Telmisartan diffusion extracellular to periplasm
   Telmisartan [extracellular space] <-> Telmisartan [periplasm]

1090. beta-glucuronidase reaction product export thiomethyl-conjugate-acetaminophen, periplasmatic
   thiomethyl-conjugate-acetaminophen [cytosol] -> thiomethyl-conjugate-acetaminophen [periplasm]

1091. thiomethyl-conjugate-acetaminophen diffusion extracellular to periplasm
   thiomethyl-conjugate-acetaminophen [extracellular space] <-> thiomethyl-conjugate-acetaminophen [periplasm]

1092. Trimethylamine N-oxide diffusion extracellular to periplasm
   Trimethylamine N-oxide [extracellular space] <-> Trimethylamine N-oxide [periplasm]

1093. trimethylamine diffusion extracellular to periplasm
   trimethylamine [extracellular space] <-> trimethylamine [periplasm]

1094. Tolcapone N-Acetyl Amino Glucuronide diffusion extracellular to periplasm
   Tolcapone N-Acetyl Amino Glucuronide [extracellular space] <-> Tolcapone N-Acetyl Amino Glucuronide [periplasm]

1095. Glucuronate transport in via proton symport Tolcapone N-Acetyl Amino Glucuronide, periplasmatic
   proton [periplasm] + Tolcapone N-Acetyl Amino Glucuronide [periplasm] -> proton [cytosol] + Tolcapone N-Acetyl Amino Glucuronide [cytosol]

1096. beta-glucuronidase reaction product export Tolcapone N-Acetyl Amino Metabolite, periplasmatic
   Tolcapone N-Acetyl Amino Metabolite [cytosol] -> Tolcapone N-Acetyl Amino Metabolite [periplasm]

1097. Tolcapone N-Acetyl Amino Metabolite diffusion extracellular to periplasm
   Tolcapone N-Acetyl Amino Metabolite [extracellular space] <-> Tolcapone N-Acetyl Amino Metabolite [periplasm]

1098. Tolcapone Amine Glucuronide diffusion extracellular to periplasm
   Tolcapone Amine Glucuronide [extracellular space] <-> Tolcapone Amine Glucuronide [periplasm]

1099. Glucuronate transport in via proton symport Tolcapone Amine Glucuronide, periplasmatic
   proton [periplasm] + Tolcapone Amine Glucuronide [periplasm] -> proton [cytosol] + Tolcapone Amine Glucuronide [cytosol]

1100. beta-glucuronidase reaction product export Tolcapone Amine Derivative, periplasmatic
   Tolcapone Amine Derivative [cytosol] -> Tolcapone Amine Derivative [periplasm]

1101. Tolcapone Amine Derivative diffusion extracellular to periplasm
   Tolcapone Amine Derivative [extracellular space] <-> Tolcapone Amine Derivative [periplasm]

1102. Tolcapone 3-Beta-D-Glucuronide diffusion extracellular to periplasm
   Tolcapone 3-Beta-D-Glucuronide [extracellular space] <-> Tolcapone 3-Beta-D-Glucuronide [periplasm]

1103. Glucuronate transport in via proton symport Tolcapone 3-Beta-D-Glucuronide, periplasmatic
   proton [periplasm] + Tolcapone 3-Beta-D-Glucuronide [periplasm] -> proton [cytosol] + Tolcapone 3-Beta-D-Glucuronide [cytosol]

1104. beta-glucuronidase reaction product export Tolcapone?Ñ?è, periplasmatic
   Tolcapone [cytosol] -> Tolcapone [periplasm]

1105. Tolcapone?Ñ?è diffusion extracellular to periplasm
   Tolcapone [extracellular space] <-> Tolcapone [periplasm]

1106. beta-glucuronidase reaction product export Tempol Hydroxylamine, periplasmatic
   Tempol Hydroxylamine [cytosol] -> Tempol Hydroxylamine [periplasm]

1107. Tempol Hydroxylamine diffusion extracellular to periplasm
   Tempol Hydroxylamine [extracellular space] <-> Tempol Hydroxylamine [periplasm]

1108. Tempol 1-O-Glucuronide And 4-O-Glucoside diffusion extracellular to periplasm
   Tempol 1-O-Glucuronide And 4-O-Glucoside [extracellular space] <-> Tempol 1-O-Glucuronide And 4-O-Glucoside [periplasm]

1109. Glucuronate transport in via proton symport Tempol 1-O-Glucuronide And 4-O-Glucoside, periplasmatic
   proton [periplasm] + Tempol 1-O-Glucuronide And 4-O-Glucoside [periplasm] -> proton [cytosol] + Tempol 1-O-Glucuronide And 4-O-Glucoside [cytosol]

1110. Tempol 4-O-Glucuronide diffusion extracellular to periplasm
   Tempol 4-O-Glucuronide [extracellular space] <-> Tempol 4-O-Glucuronide [periplasm]

1111. Glucuronate transport in via proton symport Tempol 4-O-Glucuronide, periplasmatic
   proton [periplasm] + Tempol 4-O-Glucuronide [periplasm] -> proton [cytosol] + Tempol 4-O-Glucuronide [cytosol]

1112. beta-glucuronidase reaction product export Tempol 4-O-Glucoside, periplasmatic
   Tempol 4-O-Glucoside [cytosol] -> Tempol 4-O-Glucoside [periplasm]

1113. Tempol 4-O-Glucoside diffusion extracellular to periplasm
   Tempol 4-O-Glucoside [extracellular space] <-> Tempol 4-O-Glucoside [periplasm]

1114. Trehalose diffusion extracellular to periplasm
   Trehalose [extracellular space] <-> Trehalose [periplasm]

1115. trehalose transport via PEP:Pyr PTS, periplasmatic, EC 2.7.1.69
   Phosphoenolpyruvate [cytosol] + Trehalose [periplasm] -> Pyruvate [cytosol] + alpha,alpha-Trehalose 6-phosphate [cytosol]

1116. L-tryptophan diffusion extracellular to periplasm
   L-tryptophan [extracellular space] <-> L-tryptophan [periplasm]

1117. L-tryptophan reversible transport via proton symport, periplasmatic
   proton [periplasm] + L-tryptophan [periplasm] <-> proton [cytosol] + L-tryptophan [cytosol]

1118. thiomethyl-sulphoxide-acetaminophen-glucuronide diffusion extracellular to periplasm
   thiomethyl-sulphoxide-acetaminophen-glucuronide [extracellular space] <-> thiomethyl-sulphoxide-acetaminophen-glucuronide [periplasm]

1119. Glucuronate transport in via proton symport thiomethyl-sulphoxide-acetaminophen-glucuronide, periplasmatic
   proton [periplasm] + thiomethyl-sulphoxide-acetaminophen-glucuronide [periplasm] -> proton [cytosol] + thiomethyl-sulphoxide-acetaminophen-glucuronide [cytosol]

1120. thiosulfate(2-) diffusion extracellular to periplasm
   thiosulfate(2-) [extracellular space] <-> thiosulfate(2-) [periplasm]

1121. thiosulfate transport via ABC system, periplasmatic, EC 3.6.3.25
   ATP [cytosol] + Water [cytosol] + thiosulfate(2-) [periplasm] -> ADP [cytosol] + proton [cytosol] + hydrogenphosphate [cytosol] + thiosulfate(2-) [cytosol]

1122. tetradecanoate (n-C14:0) diffusion extracellular to periplasm
   tetradecanoate (n-C14:0) [extracellular space] <-> tetradecanoate (n-C14:0) [periplasm]

1123. Tetradecanoate transport via proton symport, periplasmatic
   proton [periplasm] + tetradecanoate (n-C14:0) [periplasm] -> proton [cytosol] + tetradecanoate (n-C14:0) [cytosol]

1124. L-tyrosine diffusion extracellular to periplasm
   L-tyrosine [extracellular space] <-> L-tyrosine [periplasm]

1125. L-tyrosine reversible transport via proton symport, periplasmatic
   proton [periplasm] + L-tyrosine [periplasm] <-> proton [cytosol] + L-tyrosine [cytosol]

1126. uracil diffusion extracellular to periplasm
   uracil [extracellular space] <-> uracil [periplasm]

1127. uracil transport in via proton symport, periplasmatic
   proton [periplasm] + uracil [periplasm] -> proton [cytosol] + uracil [cytosol]

1128. Uridine diffusion extracellular to periplasm
   Uridine [extracellular space] <-> Uridine [periplasm]

1129. Uridine Transport in via Proton Symport Reversible, periplasmatic
   proton [periplasm] + Uridine [periplasm] <-> proton [cytosol] + Uridine [cytosol]

1130. Uridine Transport in via Sodium Symport, periplasmatic
   Sodium [periplasm] + Uridine [periplasm] -> Sodium [cytosol] + Uridine [cytosol]

1131. L-valine diffusion extracellular to periplasm
   L-valine [extracellular space] <-> L-valine [periplasm]

1132. L-valine transport via ABC system, periplasmatic
   ATP [cytosol] + Water [cytosol] + L-valine [periplasm] -> ADP [cytosol] + proton [cytosol] + hydrogenphosphate [cytosol] + L-valine [cytosol]

1133. L-valine reversible transport via proton symport, periplasmatic
   proton [periplasm] + L-valine [periplasm] <-> proton [cytosol] + L-valine [cytosol]

1134. Xanthine diffusion extracellular to periplasm
   Xanthine [extracellular space] <-> Xanthine [periplasm]

1135. xanthine transport in via proton symport, periplasmatic
   proton [periplasm] + Xanthine [periplasm] -> proton [cytosol] + Xanthine [cytosol]

1136. aldehydo-D-xylose diffusion extracellular to periplasm
   aldehydo-D-xylose [extracellular space] <-> aldehydo-D-xylose [periplasm]

1137. D-xylose transport via ABC system, periplasmatic
   ATP [cytosol] + Water [cytosol] + aldehydo-D-xylose [periplasm] -> ADP [cytosol] + proton [cytosol] + hydrogenphosphate [cytosol] + aldehydo-D-xylose [cytosol]

1138. D-Xylose Reversible Transport, periplasmatic
   aldehydo-D-xylose [periplasm] <-> aldehydo-D-xylose [cytosol]

1139. Zinc diffusion extracellular to periplasm
   Zinc [extracellular space] <-> Zinc [periplasm]

1140. zinc transport via ABC system, periplasmatic, EC 3.6.3.5
   ATP [cytosol] + Water [cytosol] + Zinc [periplasm] -> ADP [cytosol] + proton [cytosol] + hydrogenphosphate [cytosol] + Zinc [cytosol]

Subsystem: Transport, periplasmatic